Lysine degradation in Corynebacterium durum F0235
Subsystem of 1035195.3 (emmamglass/ProbioticsAndWomensHealth), a genome-scale metabolic model of Corynebacterium durum F0235. It holds 3 reactions and 5 genes.
The model file names no subsystems; reactions are grouped by the subsystem or pathway that their identifiers have in BiGG, VMH, KEGG or MetaCyc, so a group may be only a fragment of its pathway.
Gene identifiers with a prefix, such as sci:B446_31510, appear to be sequence matches in KEGG and can belong to other species.

reaction | equation | compartment | EC | gene rule | PMID
L-lysine 6-monooxygenase (NADPH) | L-Lysine + NADPH + O2 → N6-Hydroxy-L-lysine + H2O + NADP | cytosol | 1.14.13.59 | sci:B446_31510 | -
Acetyl-CoA:N6-hydroxy-L-lysine 6-acetyltransferase | Acetyl-CoA + N6-Hydroxy-L-lysine → N6-Acetyl-N6-hydroxylysine + CoA | cytosol | 2.3.1.102 | srn:A4G23_04769 | -
glutarate-semialdehyde:NAD+ oxidoreductase | 5-Oxopentanoate + H2O + NAD ⇌ Glutarate + NADH + 2 H+ | cytosol | 1.2.1.20 | cva:CVAR_0958 or chm:B842_03620 or cmd:B841_00400 | -

Genes: sci:B446_31510, srn:A4G23_04769, cva:CVAR_0958, chm:B842_03620, cmd:B841_00400